A KEGG organism pathway
Organism: Serratia ficaria (Prokaryotes > Bacteria > Enterobacteria > Serratia) (part 1 of 10)
Projected from a reference pathway through KEGG orthologs, so not all of it need apply to this organism.

Reaction sequence 1:
1. Acetyl-[acyl-carrier protein] + Malonyl-[acyl-carrier protein] <=> Acetoacetyl-[acp]. Acetyl-[acyl-carrier protein] + Malonyl-[acyl-carrier protein] <=> Acetoacetyl-[acp] + CO2 + Acyl-carrier protein (R04355, EC 2.3.1.179, 2.3.1.41). Catalysed by 3-oxoacyl-[acyl-carrier-protein] synthase I: fabF_1 (SAMEA4384070_0930), fabB (SAMEA4384070_3485); 3-oxoacyl-[acyl-carrier-protein] synthase II: fabF_2 (SAMEA4384070_0933), fabF_3 (SAMEA4384070_1787), fabF_4 (SAMEA4384070_1942), fabF_5 (SAMEA4384070_3983).
2. Acetoacetyl-[acp] <=> (3R)-3-Hydroxybutanoyl-[acyl-carrier protein]. (3R)-3-Hydroxybutanoyl-[acyl-carrier protein] + NADP+ <=> Acetoacetyl-[acp] + NADPH + H+ (R04533, EC 1.1.1.100). Catalysed by 3-oxoacyl-[acyl-carrier protein] reductase: fabG_1 (SAMEA4384070_0090), budC (SAMEA4384070_0650), fabG_3 (SAMEA4384070_0932), fabG_5 (SAMEA4384070_1940), fabG_8 (SAMEA4384070_3047), fabG_10 (SAMEA4384070_3838), SAMEA4384070_4401.
3. (3R)-3-Hydroxybutanoyl-[acyl-carrier protein] <=> But-2-enoyl-[acyl-carrier protein]. (3R)-3-Hydroxybutanoyl-[acyl-carrier protein] <=> But-2-enoyl-[acyl-carrier protein] + H2O (R04428, EC 4.2.1.59). Catalysed by 3-hydroxyacyl-[acyl-carrier protein] dehydratase / trans-2-decenoyl-[acyl-carrier protein] isomerase: fabA (SAMEA4384070_1789); 3-hydroxyacyl-[acyl-carrier-protein] dehydratase: fabZ_2 (SAMEA4384070_2456), fabZ_3 (SAMEA4384070_3893).
4. But-2-enoyl-[acyl-carrier protein] <=> Butyryl-[acp]. Butyryl-[acp] + NAD+ <=> But-2-enoyl-[acyl-carrier protein] + NADH + H+ (R04429, EC 1.3.1.9). Catalysed by enoyl-[acyl-carrier protein] reductase / trans-2-enoyl-CoA reductase (NAD+): SAMEA4384070_1994.
5. Butyryl-[acp] + Malonyl-[acyl-carrier protein] <=> 3-Oxohexanoyl-[acp]. Butyryl-[acp] + Malonyl-[acyl-carrier protein] <=> 3-Oxohexanoyl-[acp] + CO2 + Acyl-carrier protein (R04952, EC 2.3.1.179, 2.3.1.41). Catalysed by 3-oxoacyl-[acyl-carrier-protein] synthase I: fabF_1, fabB; 3-oxoacyl-[acyl-carrier-protein] synthase II: fabF_2, fabF_3, fabF_4, fabF_5.
6. 3-Oxohexanoyl-[acp] <=> (3R)-3-Hydroxyhexanoyl-[acyl-carrier protein]. (3R)-3-Hydroxyhexanoyl-[acyl-carrier protein] + NADP+ <=> 3-Oxohexanoyl-[acp] + NADPH + H+ (R04953, EC 1.1.1.100). Catalysed by 3-oxoacyl-[acyl-carrier protein] reductase: fabG_1, budC, fabG_3, fabG_5, fabG_8, fabG_10, SAMEA4384070_4401.
7. (3R)-3-Hydroxyhexanoyl-[acyl-carrier protein] <=> trans-Hex-2-enoyl-[acp]. (3R)-3-Hydroxyhexanoyl-[acyl-carrier protein] <=> trans-Hex-2-enoyl-[acp] + H2O (R04954, EC 4.2.1.59). Catalysed by 3-hydroxyacyl-[acyl-carrier protein] dehydratase / trans-2-decenoyl-[acyl-carrier protein] isomerase: fabA; 3-hydroxyacyl-[acyl-carrier-protein] dehydratase: fabZ_2, fabZ_3.
8. trans-Hex-2-enoyl-[acp] <=> Hexanoyl-[acp]. Hexanoyl-[acp] + NAD+ <=> trans-Hex-2-enoyl-[acp] + NADH + H+ (R04955, EC 1.3.1.9). Catalysed by enoyl-[acyl-carrier protein] reductase / trans-2-enoyl-CoA reductase (NAD+): SAMEA4384070_1994.
9. Hexanoyl-[acp] + Malonyl-[acyl-carrier protein] <=> 3-Oxooctanoyl-[acp]. Hexanoyl-[acp] + Malonyl-[acyl-carrier protein] <=> 3-Oxooctanoyl-[acp] + CO2 + Acyl-carrier protein (R04957, EC 2.3.1.179, 2.3.1.41). Catalysed by 3-oxoacyl-[acyl-carrier-protein] synthase I: fabF_1, fabB; 3-oxoacyl-[acyl-carrier-protein] synthase II: fabF_2, fabF_3, fabF_4, fabF_5.
10. 3-Oxooctanoyl-[acp] <=> (3R)-3-Hydroxyoctanoyl-[acyl-carrier protein]. (3R)-3-Hydroxyoctanoyl-[acyl-carrier protein] + NADP+ <=> 3-Oxooctanoyl-[acp] + NADPH + H+ (R04536, EC 1.1.1.100). Catalysed by 3-oxoacyl-[acyl-carrier protein] reductase: fabG_1, budC, fabG_3, fabG_5, fabG_8, fabG_10, SAMEA4384070_4401.
11. (3R)-3-Hydroxyoctanoyl-[acyl-carrier protein] <=> trans-Oct-2-enoyl-[acp]. (3R)-3-Hydroxyoctanoyl-[acyl-carrier protein] <=> trans-Oct-2-enoyl-[acp] + H2O (R04537, EC 4.2.1.59). Catalysed by 3-hydroxyacyl-[acyl-carrier protein] dehydratase / trans-2-decenoyl-[acyl-carrier protein] isomerase: fabA; 3-hydroxyacyl-[acyl-carrier-protein] dehydratase: fabZ_2, fabZ_3.
12. trans-Oct-2-enoyl-[acp] <=> Octanoyl-[acp]. Octanoyl-[acp] + NAD+ <=> trans-Oct-2-enoyl-[acp] + NADH + H+ (R04958, EC 1.3.1.9). Catalysed by enoyl-[acyl-carrier protein] reductase / trans-2-enoyl-CoA reductase (NAD+): SAMEA4384070_1994.
13. Octanoyl-[acp] + Malonyl-[acyl-carrier protein] <=> 3-Oxodecanoyl-[acp]. Octanoyl-[acp] + Malonyl-[acyl-carrier protein] <=> 3-Oxodecanoyl-[acp] + CO2 + Acyl-carrier protein (R04960, EC 2.3.1.179, 2.3.1.41). Catalysed by 3-oxoacyl-[acyl-carrier-protein] synthase I: fabF_1, fabB; 3-oxoacyl-[acyl-carrier-protein] synthase II: fabF_2, fabF_3, fabF_4, fabF_5.
14. 3-Oxodecanoyl-[acp] <=> (3R)-3-Hydroxydecanoyl-[acyl-carrier protein]. (3R)-3-Hydroxydecanoyl-[acyl-carrier protein] + NADP+ <=> 3-Oxodecanoyl-[acp] + NADPH (R04534, EC 1.1.1.100). Catalysed by 3-oxoacyl-[acyl-carrier protein] reductase: fabG_1, budC, fabG_3, fabG_5, fabG_8, fabG_10, SAMEA4384070_4401.
15. (3R)-3-Hydroxydecanoyl-[acyl-carrier protein] <=> trans-Dec-2-enoyl-[acp]. (3R)-3-Hydroxydecanoyl-[acyl-carrier protein] <=> trans-Dec-2-enoyl-[acp] + H2O (R04535, EC 4.2.1.59). Catalysed by 3-hydroxyacyl-[acyl-carrier protein] dehydratase / trans-2-decenoyl-[acyl-carrier protein] isomerase: fabA; 3-hydroxyacyl-[acyl-carrier-protein] dehydratase: fabZ_2, fabZ_3.
16. trans-Dec-2-enoyl-[acp] <=> Decanoyl-[acp]. Decanoyl-[acp] + NAD+ <=> trans-Dec-2-enoyl-[acp] + NADH + H+ (R04961, EC 1.3.1.9). Catalysed by enoyl-[acyl-carrier protein] reductase / trans-2-enoyl-CoA reductase (NAD+): SAMEA4384070_1994.
17. Decanoyl-[acp] + Malonyl-[acyl-carrier protein] <=> 3-Oxododecanoyl-[acp]. Decanoyl-[acp] + Malonyl-[acyl-carrier protein] <=> 3-Oxododecanoyl-[acp] + CO2 + Acyl-carrier protein (R04963, EC 2.3.1.179, 2.3.1.41). Catalysed by 3-oxoacyl-[acyl-carrier-protein] synthase I: fabF_1, fabB; 3-oxoacyl-[acyl-carrier-protein] synthase II: fabF_2, fabF_3, fabF_4, fabF_5.
18. 3-Oxododecanoyl-[acp] <=> (3R)-3-Hydroxydodecanoyl-[acyl-carrier protein]. (3R)-3-Hydroxydodecanoyl-[acyl-carrier protein] + NADP+ <=> 3-Oxododecanoyl-[acp] + NADPH + H+ (R04964, EC 1.1.1.100). Catalysed by 3-oxoacyl-[acyl-carrier protein] reductase: fabG_1, budC, fabG_3, fabG_5, fabG_8, fabG_10, SAMEA4384070_4401.
19. (3R)-3-Hydroxydodecanoyl-[acyl-carrier protein] <=> trans-Dodec-2-enoyl-[acp]. (3R)-3-Hydroxydodecanoyl-[acyl-carrier protein] <=> trans-Dodec-2-enoyl-[acp] + H2O (R04965, EC 4.2.1.59). Catalysed by 3-hydroxyacyl-[acyl-carrier protein] dehydratase / trans-2-decenoyl-[acyl-carrier protein] isomerase: fabA; 3-hydroxyacyl-[acyl-carrier-protein] dehydratase: fabZ_2, fabZ_3.
20. trans-Dodec-2-enoyl-[acp] <=> Dodecanoyl-[acyl-carrier protein]. Dodecanoyl-[acyl-carrier protein] + NAD+ <=> trans-Dodec-2-enoyl-[acp] + NADH + H+ (R04724, EC 1.3.1.9). Catalysed by enoyl-[acyl-carrier protein] reductase / trans-2-enoyl-CoA reductase (NAD+): SAMEA4384070_1994.
21. Dodecanoyl-[acyl-carrier protein] + Malonyl-[acyl-carrier protein] <=> 3-Oxotetradecanoyl-[acp]. Dodecanoyl-[acyl-carrier protein] + Malonyl-[acyl-carrier protein] <=> 3-Oxotetradecanoyl-[acp] + CO2 + Acyl-carrier protein (R04726, EC 2.3.1.179, 2.3.1.41). Catalysed by 3-oxoacyl-[acyl-carrier-protein] synthase I: fabF_1, fabB; 3-oxoacyl-[acyl-carrier-protein] synthase II: fabF_2, fabF_3, fabF_4, fabF_5.
22. 3-Oxotetradecanoyl-[acp] <=> (3R)-3-Hydroxytetradecanoyl-[acyl-carrier protein]. (3R)-3-Hydroxytetradecanoyl-[acyl-carrier protein] + NADP+ <=> 3-Oxotetradecanoyl-[acp] + NADPH + H+ (R04566, EC 1.1.1.100). Catalysed by 3-oxoacyl-[acyl-carrier protein] reductase: fabG_1, budC, fabG_3, fabG_5, fabG_8, fabG_10, SAMEA4384070_4401.
23. (3R)-3-Hydroxytetradecanoyl-[acyl-carrier protein] <=> trans-Tetradec-2-enoyl-[acp]. (3R)-3-Hydroxytetradecanoyl-[acyl-carrier protein] <=> trans-Tetradec-2-enoyl-[acp] + H2O (R04568, EC 4.2.1.59). Catalysed by 3-hydroxyacyl-[acyl-carrier protein] dehydratase / trans-2-decenoyl-[acyl-carrier protein] isomerase: fabA; 3-hydroxyacyl-[acyl-carrier-protein] dehydratase: fabZ_2, fabZ_3.
24. trans-Tetradec-2-enoyl-[acp] <=> Tetradecanoyl-[acp]. Tetradecanoyl-[acp] + NAD+ <=> trans-Tetradec-2-enoyl-[acp] + NADH + H+ (R04966, EC 1.3.1.9). Catalysed by enoyl-[acyl-carrier protein] reductase / trans-2-enoyl-CoA reductase (NAD+): SAMEA4384070_1994.
25. Tetradecanoyl-[acp] + Malonyl-[acyl-carrier protein] <=> 3-Oxohexadecanoyl-[acp]. Tetradecanoyl-[acp] + Malonyl-[acyl-carrier protein] <=> 3-Oxohexadecanoyl-[acp] + CO2 + Acyl-carrier protein (R04968, EC 2.3.1.179, 2.3.1.41). Catalysed by 3-oxoacyl-[acyl-carrier-protein] synthase I: fabF_1, fabB; 3-oxoacyl-[acyl-carrier-protein] synthase II: fabF_2, fabF_3, fabF_4, fabF_5.
26. 3-Oxohexadecanoyl-[acp] <=> (3R)-3-Hydroxypalmitoyl-[acyl-carrier protein]. (3R)-3-Hydroxypalmitoyl-[acyl-carrier protein] + NADP+ <=> 3-Oxohexadecanoyl-[acp] + NADPH + H+ (R04543, EC 1.1.1.100). Catalysed by 3-oxoacyl-[acyl-carrier protein] reductase: fabG_1, budC, fabG_3, fabG_5, fabG_8, fabG_10, SAMEA4384070_4401.
27. (3R)-3-Hydroxypalmitoyl-[acyl-carrier protein] <=> trans-Hexadec-2-enoyl-[acp]. (3R)-3-Hydroxypalmitoyl-[acyl-carrier protein] <=> trans-Hexadec-2-enoyl-[acp] + H2O (R04544, EC 4.2.1.59). Catalysed by 3-hydroxyacyl-[acyl-carrier protein] dehydratase / trans-2-decenoyl-[acyl-carrier protein] isomerase: fabA; 3-hydroxyacyl-[acyl-carrier-protein] dehydratase: fabZ_2, fabZ_3.
28. trans-Hexadec-2-enoyl-[acp] <=> Hexadecanoyl-[acp]. Hexadecanoyl-[acp] + NAD+ <=> trans-Hexadec-2-enoyl-[acp] + NADH + H+ (R04969, EC 1.3.1.9). Catalysed by enoyl-[acyl-carrier protein] reductase / trans-2-enoyl-CoA reductase (NAD+): SAMEA4384070_1994.

Reaction sequence 2 (genes listed for only part of it):
1. Palmitoyl-CoA <=> trans-Hexadec-2-enoyl-CoA. Palmitoyl-CoA + FAD <=> trans-Hexadec-2-enoyl-CoA + FADH2 (R01279, EC 1.3.99.-). Catalysed by acyl-CoA dehydrogenase: SAMEA4384070_0978.
2. trans-Hexadec-2-enoyl-CoA <=> (S)-3-Hydroxyhexadecanoyl-CoA. (S)-3-Hydroxyhexadecanoyl-CoA <=> trans-Hexadec-2-enoyl-CoA + H2O (R04738, EC 4.2.1.17). Catalysed by enoyl-CoA hydratase: echA8_1 (SAMEA4384070_3127); 3-hydroxyacyl-CoA dehydrogenase / enoyl-CoA hydratase / 3-hydroxybutyryl-CoA epimerase: fadJ (SAMEA4384070_3495); 3-hydroxyacyl-CoA dehydrogenase / enoyl-CoA hydratase / 3-hydroxybutyryl-CoA epimerase / enoyl-CoA isomerase: fadB (SAMEA4384070_0235).
3. (S)-3-Hydroxyhexadecanoyl-CoA <=> 3-Oxopalmitoyl-CoA. (S)-3-Hydroxyhexadecanoyl-CoA + NAD+ <=> 3-Oxopalmitoyl-CoA + NADH + H+ (R04737, EC 1.1.1.35). Catalysed by 3-hydroxyacyl-CoA dehydrogenase / enoyl-CoA hydratase / 3-hydroxybutyryl-CoA epimerase: fadJ; 3-hydroxyacyl-CoA dehydrogenase / enoyl-CoA hydratase / 3-hydroxybutyryl-CoA epimerase / enoyl-CoA isomerase: fadB.
4. 3-Oxopalmitoyl-CoA <=> Tetradecanoyl-CoA + Acetyl-CoA. Tetradecanoyl-CoA + Acetyl-CoA <=> CoA + 3-Oxopalmitoyl-CoA (R03991, EC 2.3.1.16). Catalysed by acetyl-CoA acyltransferase: fadA (SAMEA4384070_0234), fadI (SAMEA4384070_3496).
5. Tetradecanoyl-CoA <=> trans-Tetradec-2-enoyl-CoA. Tetradecanoyl-CoA + FAD <=> trans-Tetradec-2-enoyl-CoA + FADH2 (R03990, EC 1.3.99.-). Catalysed by acyl-CoA dehydrogenase: SAMEA4384070_0978.
6. trans-Tetradec-2-enoyl-CoA <=> (S)-3-Hydroxytetradecanoyl-CoA. (S)-3-Hydroxytetradecanoyl-CoA <=> trans-Tetradec-2-enoyl-CoA + H2O (R04740, EC 4.2.1.17). Catalysed by enoyl-CoA hydratase: echA8_1; 3-hydroxyacyl-CoA dehydrogenase / enoyl-CoA hydratase / 3-hydroxybutyryl-CoA epimerase: fadJ; 3-hydroxyacyl-CoA dehydrogenase / enoyl-CoA hydratase / 3-hydroxybutyryl-CoA epimerase / enoyl-CoA isomerase: fadB.
7. (S)-3-Hydroxytetradecanoyl-CoA <=> 3-Oxotetradecanoyl-CoA. (S)-3-Hydroxytetradecanoyl-CoA + NAD+ <=> 3-Oxotetradecanoyl-CoA + NADH (R04739, EC 1.1.1.35). Catalysed by 3-hydroxyacyl-CoA dehydrogenase / enoyl-CoA hydratase / 3-hydroxybutyryl-CoA epimerase: fadJ; 3-hydroxyacyl-CoA dehydrogenase / enoyl-CoA hydratase / 3-hydroxybutyryl-CoA epimerase / enoyl-CoA isomerase: fadB.
8. 3-Oxotetradecanoyl-CoA <=> Lauroyl-CoA + Acetyl-CoA. Lauroyl-CoA + Acetyl-CoA <=> CoA + 3-Oxotetradecanoyl-CoA (R03858, EC 2.3.1.16). Catalysed by acetyl-CoA acyltransferase: fadA, fadI.
9. Lauroyl-CoA <=> 2-trans-Dodecenoyl-CoA. Lauroyl-CoA + FAD <=> 2-trans-Dodecenoyl-CoA + FADH2 (R03857, EC 1.3.99.-). Catalysed by acyl-CoA dehydrogenase: SAMEA4384070_0978.
10. 2-trans-Dodecenoyl-CoA <=> (S)-3-Hydroxydodecanoyl-CoA. (S)-3-Hydroxydodecanoyl-CoA <=> 2-trans-Dodecenoyl-CoA + H2O (R04170, EC 4.2.1.17). Catalysed by enoyl-CoA hydratase: echA8_1; 3-hydroxyacyl-CoA dehydrogenase / enoyl-CoA hydratase / 3-hydroxybutyryl-CoA epimerase: fadJ; 3-hydroxyacyl-CoA dehydrogenase / enoyl-CoA hydratase / 3-hydroxybutyryl-CoA epimerase / enoyl-CoA isomerase: fadB.
11. (S)-3-Hydroxydodecanoyl-CoA <=> 3-Oxododecanoyl-CoA. (S)-3-Hydroxydodecanoyl-CoA + NAD+ <=> 3-Oxododecanoyl-CoA + NADH + H+ (R04741, EC 1.1.1.35). Catalysed by 3-hydroxyacyl-CoA dehydrogenase / enoyl-CoA hydratase / 3-hydroxybutyryl-CoA epimerase: fadJ; 3-hydroxyacyl-CoA dehydrogenase / enoyl-CoA hydratase / 3-hydroxybutyryl-CoA epimerase / enoyl-CoA isomerase: fadB.
12. 3-Oxododecanoyl-CoA <=> Decanoyl-CoA + Acetyl-CoA. Decanoyl-CoA + Acetyl-CoA <=> CoA + 3-Oxododecanoyl-CoA (R04742, EC 2.3.1.16). Catalysed by acetyl-CoA acyltransferase: fadA, fadI.
13. Decanoyl-CoA <=> trans-Dec-2-enoyl-CoA. Decanoyl-CoA + FAD <=> trans-Dec-2-enoyl-CoA + FADH2 (R04754, EC 1.3.99.-). Catalysed by acyl-CoA dehydrogenase: SAMEA4384070_0978.
14. trans-Dec-2-enoyl-CoA <=> (S)-Hydroxydecanoyl-CoA. (S)-Hydroxydecanoyl-CoA <=> trans-Dec-2-enoyl-CoA + H2O (R04744, EC 4.2.1.17). Catalysed by enoyl-CoA hydratase: echA8_1; 3-hydroxyacyl-CoA dehydrogenase / enoyl-CoA hydratase / 3-hydroxybutyryl-CoA epimerase: fadJ; 3-hydroxyacyl-CoA dehydrogenase / enoyl-CoA hydratase / 3-hydroxybutyryl-CoA epimerase / enoyl-CoA isomerase: fadB.
15. (S)-Hydroxydecanoyl-CoA <=> 3-Oxodecanoyl-CoA. Reaction R04743. No gene is listed for this step.
16. 3-Oxodecanoyl-CoA <=> Octanoyl-CoA + Acetyl-CoA. Octanoyl-CoA + Acetyl-CoA <=> CoA + 3-Oxodecanoyl-CoA (R03778, EC 2.3.1.16). Catalysed by acetyl-CoA acyltransferase: fadA, fadI.
17. Octanoyl-CoA <=> trans-Oct-2-enoyl-CoA. Octanoyl-CoA + FAD <=> trans-Oct-2-enoyl-CoA + FADH2 (R03777, EC 1.3.99.-). Catalysed by acyl-CoA dehydrogenase: SAMEA4384070_0978.
18. trans-Oct-2-enoyl-CoA <=> (S)-3-Hydroxyoctanoyl-CoA. (S)-3-Hydroxyoctanoyl-CoA <=> trans-Oct-2-enoyl-CoA + H2O (R04746, EC 4.2.1.17). Catalysed by enoyl-CoA hydratase: echA8_1; 3-hydroxyacyl-CoA dehydrogenase / enoyl-CoA hydratase / 3-hydroxybutyryl-CoA epimerase: fadJ; 3-hydroxyacyl-CoA dehydrogenase / enoyl-CoA hydratase / 3-hydroxybutyryl-CoA epimerase / enoyl-CoA isomerase: fadB.
19. (S)-3-Hydroxyoctanoyl-CoA <=> 3-Oxooctanoyl-CoA. (S)-3-Hydroxyoctanoyl-CoA + NAD+ <=> 3-Oxooctanoyl-CoA + NADH + H+ (R04745, EC 1.1.1.35). Catalysed by 3-hydroxyacyl-CoA dehydrogenase / enoyl-CoA hydratase / 3-hydroxybutyryl-CoA epimerase: fadJ; 3-hydroxyacyl-CoA dehydrogenase / enoyl-CoA hydratase / 3-hydroxybutyryl-CoA epimerase / enoyl-CoA isomerase: fadB.
20. 3-Oxooctanoyl-CoA <=> Hexanoyl-CoA + Acetyl-CoA. Hexanoyl-CoA + Acetyl-CoA <=> CoA + 3-Oxooctanoyl-CoA (R04747, EC 2.3.1.16). Catalysed by acetyl-CoA acyltransferase: fadA, fadI.
21. Hexanoyl-CoA <=> trans-Hex-2-enoyl-CoA. Hexanoyl-CoA + FAD <=> trans-Hex-2-enoyl-CoA + FADH2 (R04751, EC 1.3.99.-). Catalysed by acyl-CoA dehydrogenase: SAMEA4384070_0978.
22. trans-Hex-2-enoyl-CoA <=> (S)-Hydroxyhexanoyl-CoA. (S)-Hydroxyhexanoyl-CoA <=> trans-Hex-2-enoyl-CoA + H2O (R04749, EC 4.2.1.17). Catalysed by enoyl-CoA hydratase: echA8_1; 3-hydroxyacyl-CoA dehydrogenase / enoyl-CoA hydratase / 3-hydroxybutyryl-CoA epimerase: fadJ; 3-hydroxyacyl-CoA dehydrogenase / enoyl-CoA hydratase / 3-hydroxybutyryl-CoA epimerase / enoyl-CoA isomerase: fadB.
23. (S)-Hydroxyhexanoyl-CoA <=> 3-Oxohexanoyl-CoA. (S)-Hydroxyhexanoyl-CoA + NAD+ <=> 3-Oxohexanoyl-CoA + NADH + H+ (R04748, EC 1.1.1.35). Catalysed by 3-hydroxyacyl-CoA dehydrogenase / enoyl-CoA hydratase / 3-hydroxybutyryl-CoA epimerase: fadJ; 3-hydroxyacyl-CoA dehydrogenase / enoyl-CoA hydratase / 3-hydroxybutyryl-CoA epimerase / enoyl-CoA isomerase: fadB.
24. 3-Oxohexanoyl-CoA <=> Butanoyl-CoA + Acetyl-CoA. Acetyl-CoA + Butanoyl-CoA <=> CoA + 3-Oxohexanoyl-CoA (R01177, EC 2.3.1.16, 2.3.1.9). Catalysed by acetyl-CoA C-acetyltransferase: thlA (SAMEA4384070_0617); acetyl-CoA acyltransferase: fadA, fadI.
25. Butanoyl-CoA <=> Crotonoyl-CoA. Butanoyl-CoA + FAD <=> FADH2 + Crotonoyl-CoA (R01175, EC 1.3.99.-). Catalysed by acyl-CoA dehydrogenase: SAMEA4384070_0978.
26. Crotonoyl-CoA <=> (S)-3-Hydroxybutanoyl-CoA. (S)-3-Hydroxybutanoyl-CoA <=> Crotonoyl-CoA + H2O (R03026, EC 4.2.1.17). Catalysed by enoyl-CoA hydratase: echA8_1; 3-hydroxyacyl-CoA dehydrogenase / enoyl-CoA hydratase / 3-hydroxybutyryl-CoA epimerase: fadJ; 3-hydroxyacyl-CoA dehydrogenase / enoyl-CoA hydratase / 3-hydroxybutyryl-CoA epimerase / enoyl-CoA isomerase: fadB.
27. (S)-3-Hydroxybutanoyl-CoA <=> Acetoacetyl-CoA. (S)-3-Hydroxybutanoyl-CoA + NAD+ <=> Acetoacetyl-CoA + NADH + H+ (R01975, EC 1.1.1.35). Catalysed by 3-hydroxyacyl-CoA dehydrogenase / enoyl-CoA hydratase / 3-hydroxybutyryl-CoA epimerase: fadJ; 3-hydroxyacyl-CoA dehydrogenase / enoyl-CoA hydratase / 3-hydroxybutyryl-CoA epimerase / enoyl-CoA isomerase: fadB.
28. Acetoacetyl-CoA <=> Acetyl-CoA. 2 Acetyl-CoA <=> CoA + Acetoacetyl-CoA (R00238, EC 2.3.1.16, 2.3.1.9). Catalysed by acetyl-CoA C-acetyltransferase: thlA; acetyl-CoA acyltransferase: fadA, fadI.

Reaction sequence 3 (genes listed for only part of it):
1. GTP <=> Formamidopyrimidine nucleoside triphosphate. GTP + H2O <=> Formamidopyrimidine nucleoside triphosphate (R00428, EC 3.5.4.16). Catalysed by GTP cyclohydrolase IA: folE (SAMEA4384070_1597); GTP cyclohydrolase IB: folE2 (SAMEA4384070_2667).
2. Formamidopyrimidine nucleoside triphosphate <=> 2,5-Diaminopyrimidine nucleoside triphosphate. Formamidopyrimidine nucleoside triphosphate + H2O <=> 2,5-Diaminopyrimidine nucleoside triphosphate + Formate (R05046, EC 3.5.4.16). Catalysed by GTP cyclohydrolase IA: folE; GTP cyclohydrolase IB: folE2.
3. 2,5-Diaminopyrimidine nucleoside triphosphate <=> 2,5-Diamino-6-(5'-triphosphoryl-3',4'-trihydroxy-2'-oxopentyl)-amino-4-oxopyrimidine (R05048, EC 3.5.4.16). Catalysed by GTP cyclohydrolase IA: folE; GTP cyclohydrolase IB: folE2.
4. 2,5-Diamino-6-(5'-triphosphoryl-3',4'-trihydroxy-2'-oxopentyl)-amino-4-oxopyrimidine <=> 7,8-Dihydroneopterin 3'-triphosphate. 7,8-Dihydroneopterin 3'-triphosphate + H2O <=> 2,5-Diamino-6-(5'-triphosphoryl-3',4'-trihydroxy-2'-oxopentyl)-amino-4-oxopyrimidine (R04639, EC 3.5.4.16). Catalysed by GTP cyclohydrolase IA: folE; GTP cyclohydrolase IB: folE2.
5. 7,8-Dihydroneopterin 3'-triphosphate <=> Dihydroneopterin phosphate. 7,8-Dihydroneopterin 3'-triphosphate + H2O <=> Dihydroneopterin phosphate + Diphosphate (R04638, EC 3.6.1.67). Catalysed by dihydroneopterin triphosphate diphosphatase: nudB (SAMEA4384070_2823).
6. Dihydroneopterin phosphate <=> 7,8-Dihydroneopterin. Reaction R04621. No gene is listed for this step.
Alternative to steps 5-6: 7,8-Dihydroneopterin 3'-triphosphate <=> 7,8-Dihydroneopterin. 7,8-Dihydroneopterin 3'-triphosphate + 3 H2O <=> 7,8-Dihydroneopterin + 3 Orthophosphate (R04620, EC 3.1.3.1). Catalysed by alkaline phosphatase: phoA (SAMEA4384070_1569).
7. 7,8-Dihydroneopterin <=> 6-(Hydroxymethyl)-7,8-dihydropterin. 7,8-Dihydroneopterin <=> Glycolaldehyde + 6-(Hydroxymethyl)-7,8-dihydropterin (R03504, EC 4.1.2.25). Catalysed by 7,8-dihydroneopterin aldolase/epimerase/oxygenase: folB (SAMEA4384070_4258).
8. 6-(Hydroxymethyl)-7,8-dihydropterin <=> 6-Hydroxymethyl-7,8-dihydropterin diphosphate. ATP + 6-(Hydroxymethyl)-7,8-dihydropterin <=> AMP + 6-Hydroxymethyl-7,8-dihydropterin diphosphate (R03503, EC 2.7.6.3). Catalysed by 2-amino-4-hydroxy-6-hydroxymethyldihydropteridine diphosphokinase: folK (SAMEA4384070_4108).
9. From the product of step 7: 6-(Hydroxymethyl)-7,8-dihydropterin <=> Dihydropteroate. 6-(Hydroxymethyl)-7,8-dihydropterin + 4-Aminobenzoate <=> Dihydropteroate + H2O (R03066, EC 2.5.1.15). Catalysed by dihydropteroate synthase: folP (SAMEA4384070_0504).
10. From the product of step 8: 6-Hydroxymethyl-7,8-dihydropterin diphosphate <=> Dihydropteroate. 6-Hydroxymethyl-7,8-dihydropterin diphosphate + 4-Aminobenzoate <=> Diphosphate + Dihydropteroate (R03067, EC 2.5.1.15). Catalysed by dihydropteroate synthase: folP.
11. Dihydropteroate <=> Dihydrofolate. ATP + Dihydropteroate + L-Glutamate <=> ADP + Orthophosphate + Dihydrofolate (R02237, EC 6.3.2.12, 6.3.2.17). Catalysed by dihydrofolate synthase / folylpolyglutamate synthase: folC (SAMEA4384070_3456).
12. Dihydrofolate <=> Tetrahydrofolate. Tetrahydrofolate + NAD+ <=> Dihydrofolate + NADH + H+ (R00936, EC 1.5.1.3). Catalysed by dihydrofolate reductase: folA (SAMEA4384070_0742); dihydromonapterin reductase / dihydrofolate reductase: folM (SAMEA4384070_2627). Alternatively: Tetrahydrofolate + NADP+ <=> Dihydrofolate + NADPH + H+ (R00939, EC 1.5.1.3). Catalysed by dihydrofolate reductase: folA; dihydromonapterin reductase / dihydrofolate reductase: folM.

Reaction sequence 4:
1. Acetyl-CoA + Oxaloacetate <=> Citrate. Citrate + CoA <=> Acetyl-CoA + H2O + Oxaloacetate (R00351, EC 2.3.3.1, 2.3.3.5). Catalysed by citrate synthase: gltA (SAMEA4384070_1312); 2-methylcitrate synthase: prpC (SAMEA4384070_1514).
2. Citrate <=> Isocitrate. Citrate <=> cis-Aconitate + H2O (R01325, EC 4.2.1.3). Catalysed by aconitate hydratase: acnA (SAMEA4384070_2698); aconitate hydratase 2 / 2-methylisocitrate dehydratase: acnB (SAMEA4384070_4124). Then: Isocitrate <=> cis-Aconitate + H2O (R01900, EC 4.2.1.3). Catalysed by aconitate hydratase: acnA; aconitate hydratase 2 / 2-methylisocitrate dehydratase: acnB. Alternatively: Citrate <=> Isocitrate (R01324, EC 4.2.1.3). Catalysed by aconitate hydratase: acnA; aconitate hydratase 2 / 2-methylisocitrate dehydratase: acnB.
3. Isocitrate <=> 2-Oxoglutarate. Isocitrate + NADP+ <=> Oxalosuccinate + NADPH + H+ (R01899, EC 1.1.1.42). Catalysed by isocitrate dehydrogenase: icd (SAMEA4384070_2103). Then: Oxalosuccinate <=> 2-Oxoglutarate + CO2 (R00268, EC 1.1.1.42). Catalysed by isocitrate dehydrogenase: icd. Alternatively: Isocitrate + NADP+ <=> 2-Oxoglutarate + CO2 + NADPH + H+ (R00267, EC 1.1.1.42). Catalysed by isocitrate dehydrogenase: icd.
4. 2-Oxoglutarate + Enzyme N6-(lipoyl)lysine => [Dihydrolipoyllysine-residue succinyltransferase] S-succinyldihydrolipoyllysine. 2-Oxoglutarate + Thiamin diphosphate <=> 3-Carboxy-1-hydroxypropyl-ThPP + CO2 (R00621, EC 1.2.4.2). Catalysed by 2-oxoglutarate dehydrogenase E1 component: sucA (SAMEA4384070_1317). Then: 3-Carboxy-1-hydroxypropyl-ThPP + Enzyme N6-(lipoyl)lysine <=> [Dihydrolipoyllysine-residue succinyltransferase] S-succinyldihydrolipoyllysine + Thiamin diphosphate (R03316, EC 1.2.4.2). Catalysed by 2-oxoglutarate dehydrogenase E1 component: sucA. Alternatively: 2-Oxoglutarate + Enzyme N6-(lipoyl)lysine <=> [Dihydrolipoyllysine-residue succinyltransferase] S-succinyldihydrolipoyllysine + CO2 (R01700, EC 1.2.4.2). Catalysed by 2-oxoglutarate dehydrogenase E1 component: sucA.
5. [Dihydrolipoyllysine-residue succinyltransferase] S-succinyldihydrolipoyllysine => Succinyl-CoA + Enzyme N6-(dihydrolipoyl)lysine. Succinyl-CoA + Enzyme N6-(dihydrolipoyl)lysine <=> CoA + [Dihydrolipoyllysine-residue succinyltransferase] S-succinyldihydrolipoyllysine (R02570, EC 2.3.1.61). Catalysed by 2-oxoglutarate dehydrogenase E2 component (dihydrolipoamide succinyltransferase): sucB (SAMEA4384070_1318).
6. Enzyme N6-(dihydrolipoyl)lysine <=> Enzyme N6-(lipoyl)lysine. Enzyme N6-(dihydrolipoyl)lysine + NAD+ <=> Enzyme N6-(lipoyl)lysine + NADH + H+ (R07618, EC 1.8.1.4). Catalysed by dihydrolipoyl dehydrogenase: lpdA (SAMEA4384070_4125), lpd (SAMEA4384070_4711).
7. Succinyl-CoA <=> Succinate. ATP + Succinate + CoA <=> ADP + Orthophosphate + Succinyl-CoA (R00405, EC 6.2.1.5). Catalysed by succinyl-CoA synthetase alpha subunit: sucD (SAMEA4384070_1320); succinyl-CoA synthetase beta subunit: sucC (SAMEA4384070_1319).
8. Succinate <=> Fumarate. Quinone + Succinate <=> Hydroquinone + Fumarate (R02164, EC 1.3.5.1). Catalysed by succinate dehydrogenase flavoprotein subunit: sdhA (SAMEA4384070_1315); succinate dehydrogenase iron-sulfur subunit: sdhB (SAMEA4384070_1316); succinate dehydrogenase cytochrome b subunit: sdhC (SAMEA4384070_1313); succinate dehydrogenase membrane anchor subunit: sdhD (SAMEA4384070_1314); succinate dehydrogenase flavoprotein subunit: frdA (SAMEA4384070_0436); succinate dehydrogenase iron-sulfur subunit: frdB (SAMEA4384070_0435); succinate dehydrogenase subunit C: frdC (SAMEA4384070_0434); succinate dehydrogenase subunit D: frdD (SAMEA4384070_0433).
9. Fumarate <=> (S)-Malate. (S)-Malate <=> Fumarate + H2O (R01082, EC 4.2.1.2). Catalysed by fumarate hydratase, class I: fumA (SAMEA4384070_4139); fumarate hydratase, class II: fumC (SAMEA4384070_2340).
10. (S)-Malate <=> Oxaloacetate. (S)-Malate + NAD+ <=> Oxaloacetate + NADH + H+ (R00342, EC 1.1.1.37). Catalysed by malate dehydrogenase: mdh (SAMEA4384070_0488). Alternatively: (S)-Malate + Quinone <=> Oxaloacetate + Hydroquinone (R00361, EC 1.1.5.4). Catalysed by malate dehydrogenase (quinone): mqo (SAMEA4384070_1566).

Reaction sequence 5:
1. 5-Phospho-alpha-D-ribose 1-diphosphate + L-Glutamine <=> 5-Phosphoribosylamine. 5-Phosphoribosylamine + Diphosphate + L-Glutamate <=> L-Glutamine + 5-Phospho-alpha-D-ribose 1-diphosphate + H2O (R01072, EC 2.4.2.14). Catalysed by amidophosphoribosyltransferase: purF (SAMEA4384070_3453).
2. 5-Phosphoribosylamine <=> 5'-Phosphoribosylglycinamide. ATP + 5-Phosphoribosylamine + Glycine <=> ADP + Orthophosphate + 5'-Phosphoribosylglycinamide (R04144, EC 6.3.4.13). Catalysed by phosphoribosylamine---glycine ligase: purD (SAMEA4384070_0282).
3. 5'-Phosphoribosylglycinamide <=> 5'-Phosphoribosyl-N-formylglycinamide. 10-Formyltetrahydrofolate + 5'-Phosphoribosylglycinamide <=> Tetrahydrofolate + 5'-Phosphoribosyl-N-formylglycinamide (R04325, EC 2.1.2.2). Catalysed by phosphoribosylglycinamide formyltransferase 1: purN (SAMEA4384070_3654). Alternatively: Formate + ATP + 5'-Phosphoribosylglycinamide <=> ADP + Orthophosphate + 5'-Phosphoribosyl-N-formylglycinamide (R06974, EC 6.3.1.21). Catalysed by phosphoribosylglycinamide formyltransferase 2: purT (SAMEA4384070_2850).
4. 5'-Phosphoribosyl-N-formylglycinamide <=> 2-(Formamido)-N1-(5'-phosphoribosyl)acetamidine. ATP + 5'-Phosphoribosyl-N-formylglycinamide + L-Glutamine + H2O <=> ADP + Orthophosphate + 2-(Formamido)-N1-(5'-phosphoribosyl)acetamidine + L-Glutamate (R04463, EC 6.3.5.3). Catalysed by phosphoribosylformylglycinamidine synthase: purL (SAMEA4384070_3766).
5. 2-(Formamido)-N1-(5'-phosphoribosyl)acetamidine <=> Aminoimidazole ribotide. ATP + 2-(Formamido)-N1-(5'-phosphoribosyl)acetamidine <=> ADP + Orthophosphate + Aminoimidazole ribotide (R04208, EC 6.3.3.1). Catalysed by phosphoribosylformylglycinamidine cyclo-ligase: purM (SAMEA4384070_3653).
6. Aminoimidazole ribotide <=> 5-Carboxyamino-1-(5-phospho-D-ribosyl)imidazole. ATP + Aminoimidazole ribotide + HCO3- <=> ADP + Orthophosphate + 5-Carboxyamino-1-(5-phospho-D-ribosyl)imidazole (R07404, EC 6.3.4.18). Catalysed by 5-(carboxyamino)imidazole ribonucleotide synthase: purK (SAMEA4384070_1191).
7. 5-Carboxyamino-1-(5-phospho-D-ribosyl)imidazole <=> 1-(5-Phospho-D-ribosyl)-5-amino-4-imidazolecarboxylate (R07405, EC 5.4.99.18). Catalysed by 5-(carboxyamino)imidazole ribonucleotide mutase: purE (SAMEA4384070_1192).
8. 1-(5-Phospho-D-ribosyl)-5-amino-4-imidazolecarboxylate <=> 1-(5'-Phosphoribosyl)-5-amino-4-(N-succinocarboxamide)-imidazole. ATP + 1-(5-Phospho-D-ribosyl)-5-amino-4-imidazolecarboxylate + L-Aspartate <=> ADP + Orthophosphate + 1-(5'-Phosphoribosyl)-5-amino-4-(N-succinocarboxamide)-imidazole (R04591, EC 6.3.2.6). Catalysed by phosphoribosylaminoimidazole-succinocarboxamide synthase: purC (SAMEA4384070_3631).
9. 1-(5'-Phosphoribosyl)-5-amino-4-(N-succinocarboxamide)-imidazole <=> 1-(5'-Phosphoribosyl)-5-amino-4-imidazolecarboxamide. 1-(5'-Phosphoribosyl)-5-amino-4-(N-succinocarboxamide)-imidazole <=> Fumarate + 1-(5'-Phosphoribosyl)-5-amino-4-imidazolecarboxamide (R04559, EC 4.3.2.2). Catalysed by adenylosuccinate lyase: purB (SAMEA4384070_2096).
10. 1-(5'-Phosphoribosyl)-5-amino-4-imidazolecarboxamide <=> 1-(5'-Phosphoribosyl)-5-formamido-4-imidazolecarboxamide. 10-Formyltetrahydrofolate + 1-(5'-Phosphoribosyl)-5-amino-4-imidazolecarboxamide <=> Tetrahydrofolate + 1-(5'-Phosphoribosyl)-5-formamido-4-imidazolecarboxamide (R04560, EC 2.1.2.3). Catalysed by phosphoribosylaminoimidazolecarboxamide formyltransferase / IMP cyclohydrolase: purH (SAMEA4384070_0283).
11. 1-(5'-Phosphoribosyl)-5-formamido-4-imidazolecarboxamide <=> IMP. IMP + H2O <=> 1-(5'-Phosphoribosyl)-5-formamido-4-imidazolecarboxamide (R01127, EC 3.5.4.10). Catalysed by phosphoribosylaminoimidazolecarboxamide formyltransferase / IMP cyclohydrolase: purH.

Reaction sequence 6:
1. beta-D-Glucose 6-phosphate <=> D-Glucono-1,5-lactone 6-phosphate. beta-D-Glucose 6-phosphate + NADP+ <=> D-Glucono-1,5-lactone 6-phosphate + NADPH + H+ (R02736, EC 1.1.1.363, 1.1.1.49). Catalysed by glucose-6-phosphate 1-dehydrogenase: zwf (SAMEA4384070_2811). Alternatively: beta-D-Glucose 6-phosphate + NAD+ <=> D-Glucono-1,5-lactone 6-phosphate + NADH + H+ (R10907, EC 1.1.1.363, 1.1.1.388). Catalysed by glucose-6-phosphate 1-dehydrogenase: zwf; NAD+ dependent glucose-6-phosphate dehydrogenase: SAMEA4384070_0088.

Name of this pathway: Metabolic pathways - Serratia ficaria
KEGG pathway sfj01100
Class: Pathway map
